Pathway: Carbon metabolism - Comamonas antarctica
KEGG pathway aant01200
Organism: Comamonas antarctica (Prokaryotes > Bacteria > Betaproteobacteria > Comamonas)
Projected from a reference pathway through KEGG orthologs, so not all of it need apply to this organism.
Class: Pathway map

Carbon metabolism is the most basic aspect of life. This map presents an overall view of central carbon metabolism, where the number of carbons is shown for each compound denoted by a circle, excluding a cofactor (CoA, CoM, THF, or THMPT) that is replaced by an asterisk. The map contains carbon utilization pathways of glycolysis (map00010), pentose phosphate pathway (map00030), and citrate cycle (map00020), and six known carbon fixation pathways (map00710 and map00720) as well as some pathways of methane metabolism (map00680). The six carbon fixation pathways are: (1) reductive pentose phosphate cycle (Calvin cycle) in plants and cyanobacteria that perform oxygenic photosynthesis, (2) reductive citrate cycle in photosynthetic green sulfur bacteria and some chemolithoautotrophs, (3) 3-hydroxypropionate bi-cycle in photosynthetic green nonsulfur bacteria, two variants of 4-hydroxybutyrate pathways in Crenarchaeota called (4) hydroxypropionate-hydroxybutyrate cycle and (5) dicarboxylate-hydroxybutyrate cycle, and (6) reductive acetyl-CoA pathway in methanogenic bacteria.

Citrate cycle (TCA cycle, Krebs cycle) (module M00009, complete in this genome):
(1) Acetyl-CoA + Oxaloacetate <=> Citrate. Citrate + CoA <=> Acetyl-CoA + H2O + Oxaloacetate (R00351, EC 2.3.3.1). Catalysed by citrate synthase: HUK68_05945, HUK68_19660, HUK68_21655.
(2) Citrate => Isocitrate. Citrate <=> cis-Aconitate + H2O (R01325, EC 4.2.1.3). Catalysed by aconitate hydratase: HUK68_06010, acnA (HUK68_21770); aconitate hydratase 2 / 2-methylisocitrate dehydratase: acnB (HUK68_06000). Then: Isocitrate <=> cis-Aconitate + H2O (R01900, EC 4.2.1.3). Catalysed by aconitate hydratase: HUK68_06010, acnA; aconitate hydratase 2 / 2-methylisocitrate dehydratase: acnB. Alternatively: Citrate <=> Isocitrate (R01324, EC 4.2.1.3). Catalysed by aconitate hydratase: HUK68_06010, acnA; aconitate hydratase 2 / 2-methylisocitrate dehydratase: acnB.
(3) Isocitrate => 2-Oxoglutarate. Isocitrate + NADP+ <=> Oxalosuccinate + NADPH + H+ (R01899, EC 1.1.1.42). Catalysed by isocitrate dehydrogenase: HUK68_08635, icd (HUK68_08645). Then: Oxalosuccinate <=> 2-Oxoglutarate + CO2 (R00268, EC 1.1.1.42). Catalysed by isocitrate dehydrogenase: HUK68_08635, icd. Alternatively: Isocitrate + NADP+ <=> 2-Oxoglutarate + CO2 + NADPH + H+ (R00267, EC 1.1.1.42). Catalysed by isocitrate dehydrogenase: HUK68_08635, icd.
(4) 2-Oxoglutarate + Enzyme N6-(lipoyl)lysine => [Dihydrolipoyllysine-residue succinyltransferase] S-succinyldihydrolipoyllysine. 2-Oxoglutarate + Thiamin diphosphate <=> 3-Carboxy-1-hydroxypropyl-ThPP + CO2 (R00621, EC 1.2.4.2). Catalysed by 2-oxoglutarate dehydrogenase E1 component: HUK68_08545. Then: 3-Carboxy-1-hydroxypropyl-ThPP + Enzyme N6-(lipoyl)lysine <=> [Dihydrolipoyllysine-residue succinyltransferase] S-succinyldihydrolipoyllysine + Thiamin diphosphate (R03316, EC 1.2.4.2). Catalysed by 2-oxoglutarate dehydrogenase E1 component: HUK68_08545. Alternatively: 2-Oxoglutarate + Enzyme N6-(lipoyl)lysine <=> [Dihydrolipoyllysine-residue succinyltransferase] S-succinyldihydrolipoyllysine + CO2 (R01700, EC 1.2.4.2). Catalysed by 2-oxoglutarate dehydrogenase E1 component: HUK68_08545.
(5) [Dihydrolipoyllysine-residue succinyltransferase] S-succinyldihydrolipoyllysine => Succinyl-CoA + Enzyme N6-(dihydrolipoyl)lysine. Succinyl-CoA + Enzyme N6-(dihydrolipoyl)lysine <=> CoA + [Dihydrolipoyllysine-residue succinyltransferase] S-succinyldihydrolipoyllysine (R02570, EC 2.3.1.61). Catalysed by 2-oxoglutarate dehydrogenase E2 component (dihydrolipoamide succinyltransferase): odhB (HUK68_08550).
(6) Enzyme N6-(dihydrolipoyl)lysine => Enzyme N6-(lipoyl)lysine. Enzyme N6-(dihydrolipoyl)lysine + NAD+ <=> Enzyme N6-(lipoyl)lysine + NADH + H+ (R07618, EC 1.8.1.4). Catalysed by dihydrolipoyl dehydrogenase: lpdA (HUK68_08555), HUK68_08805, lpdA (HUK68_09140).
(7) Succinyl-CoA <=> Succinate. ATP + Succinate + CoA <=> ADP + Orthophosphate + Succinyl-CoA (R00405, EC 6.2.1.5). Catalysed by succinyl-CoA synthetase alpha subunit: HUK68_00515; succinyl-CoA synthetase beta subunit: sucC (HUK68_00520). Alternatively: Succinyl-CoA + Acetate <=> Acetyl-CoA + Succinate (R10343, EC 2.8.3.18). Catalysed by succinyl-CoA:acetate CoA-transferase: HUK68_18870.
(8) Succinate <=> Fumarate. Quinone + Succinate <=> Hydroquinone + Fumarate (R02164, EC 1.3.5.1). Catalysed by succinate dehydrogenase flavoprotein subunit: HUK68_05960; succinate dehydrogenase iron-sulfur subunit: HUK68_05955; succinate dehydrogenase cytochrome b subunit: sdhC (HUK68_05970); succinate dehydrogenase membrane anchor subunit: sdhD (HUK68_05965).
(9) Fumarate <=> (S)-Malate. (S)-Malate <=> Fumarate + H2O (R01082, EC 4.2.1.2). Catalysed by fumarate hydratase, class I: HUK68_12395; fumarate hydratase, class II: fumC (HUK68_12390).
(10) (S)-Malate => Oxaloacetate. (S)-Malate + NAD+ <=> Oxaloacetate + NADH + H+ (R00342, EC 1.1.1.37). Catalysed by malate dehydrogenase: HUK68_05980. Alternatively: (S)-Malate + Quinone <=> Oxaloacetate + Hydroquinone (R00361, EC 1.1.5.4). Catalysed by malate dehydrogenase (quinone): mqo (HUK68_08455).

Glycolysis, core module involving three-carbon compounds (module M00002, complete in this genome):
(1) Glycerone phosphate <=> D-Glyceraldehyde 3-phosphate. D-Glyceraldehyde 3-phosphate <=> Glycerone phosphate (R01015, EC 5.3.1.1). Catalysed by triosephosphate isomerase (TIM): HUK68_14290.
(2) D-Glyceraldehyde 3-phosphate <=> 3-Phospho-D-glyceroyl phosphate. D-Glyceraldehyde 3-phosphate + Orthophosphate + NAD+ <=> 3-Phospho-D-glyceroyl phosphate + NADH + H+ (R01061, EC 1.2.1.12). Catalysed by glyceraldehyde 3-phosphate dehydrogenase (phosphorylating): gap (HUK68_00700).
(3) 3-Phospho-D-glyceroyl phosphate <=> 3-Phospho-D-glycerate. ATP + 3-Phospho-D-glycerate <=> ADP + 3-Phospho-D-glyceroyl phosphate (R01512, EC 2.7.2.3). Catalysed by phosphoglycerate kinase: HUK68_00315.
(4) 3-Phospho-D-glycerate <=> 2-Phospho-D-glycerate. 2-Phospho-D-glycerate <=> 3-Phospho-D-glycerate (R01518, EC 5.4.2.11). Catalysed by 2,3-bisphosphoglycerate-dependent phosphoglycerate mutase: gpmA (HUK68_03725); 2,3-bisphosphoglycerate-dependent phosphoglycerate mutase: HUK68_01730.
(5) 2-Phospho-D-glycerate <=> Phosphoenolpyruvate. 2-Phospho-D-glycerate <=> Phosphoenolpyruvate + H2O (R00658, EC 4.2.1.11). Catalysed by enolase 1/2/3: eno (HUK68_14030).
(6) Phosphoenolpyruvate => Pyruvate. ATP + Pyruvate <=> ADP + Phosphoenolpyruvate (R00200, EC 2.7.1.40). Catalysed by pyruvate kinase: pyk (HUK68_00725).

Pentose phosphate pathway, non-oxidative phase, fructose-6P => ribose-5P (module M00007, complete in this genome):
(1) D-Fructose 6-phosphate + D-Glyceraldehyde 3-phosphate <=> D-Erythrose 4-phosphate + D-Xylulose 5-phosphate (R01067, EC 2.2.1.1). Catalysed by transketolase: tkt (HUK68_00705).
(2) D-Erythrose 4-phosphate + D-Fructose 6-phosphate <=> Sedoheptulose 7-phosphate + D-Glyceraldehyde 3-phosphate. Sedoheptulose 7-phosphate + D-Glyceraldehyde 3-phosphate <=> D-Erythrose 4-phosphate + D-Fructose 6-phosphate (R08575, EC 2.2.1.2). Catalysed by transaldolase: tal (HUK68_16215).
(3) Sedoheptulose 7-phosphate + D-Glyceraldehyde 3-phosphate <=> D-Ribose 5-phosphate + D-Xylulose 5-phosphate (R01641, EC 2.2.1.1). Catalysed by transketolase: tkt.
(4) D-Xylulose 5-phosphate <=> D-Ribulose 5-phosphate. D-Ribulose 5-phosphate <=> D-Xylulose 5-phosphate (R01529, EC 5.1.3.1). Catalysed by ribulose-phosphate 3-epimerase: rpe (HUK68_01075).
(5) D-Ribulose 5-phosphate <=> D-Ribose 5-phosphate. D-Ribose 5-phosphate <=> D-Ribulose 5-phosphate (R01056, EC 5.3.1.6). Catalysed by ribose 5-phosphate isomerase A: rpiA (HUK68_09095).

Glyoxylate cycle (module M00012, complete in this genome):
(1) Acetyl-CoA + Oxaloacetate <=> Citrate. Reaction R00351 (HUK68_05945, HUK68_19660, HUK68_21655), as in step 1 of module M00009.
(2) Citrate => cis-Aconitate. Reaction R01325 (HUK68_06010, acnA, acnB), as in step 2 of module M00009.
(3) cis-Aconitate => Isocitrate. Reaction R01900 (HUK68_06010, acnA, acnB), as in step 2 of module M00009.
(4) Isocitrate => Glyoxylate. Isocitrate <=> Succinate + Glyoxylate (R00479, EC 4.1.3.1). Catalysed by isocitrate/methylisocitrate lyase: aceA (HUK68_11390).
(5) Acetyl-CoA + Glyoxylate <=> (S)-Malate. (S)-Malate + CoA <=> Acetyl-CoA + H2O + Glyoxylate (R00472, EC 2.3.3.9). Catalysed by malate synthase: HUK68_00975.
(6) (S)-Malate <=> Oxaloacetate. Reaction R00342 (HUK68_05980), as in step 10 of module M00009.

Glycine cleavage system (module M00621, complete in this genome):
(1) Glycine + Lipoylprotein <=> [Protein]-S8-aminomethyldihydrolipoyllysine + CO2 (R03425, EC 1.4.4.2). Catalysed by glycine cleavage system P protein (glycine dehydrogenase): gcvP (HUK68_10565).
(2) [Protein]-S8-aminomethyldihydrolipoyllysine + Tetrahydrofolate <=> Dihydrolipoylprotein + 5,10-Methylenetetrahydrofolate + Ammonia (R04125, EC 2.1.2.10). Catalysed by glycine cleavage system T protein (aminomethyltransferase): gcvT (HUK68_10555).
(3) Dihydrolipoylprotein => Lipoylprotein. Dihydrolipoylprotein + NAD+ <=> Lipoylprotein + NADH + H+ (R03815, EC 1.8.1.4). Catalysed by dihydrolipoyl dehydrogenase: lpdA, HUK68_08805.
(4) From the substrate of step 2: Glycine + Tetrahydrofolate => Ammonia + 5,10-Methylenetetrahydrofolate. Glycine + Tetrahydrofolate + NAD+ <=> 5,10-Methylenetetrahydrofolate + Ammonia + CO2 + NADH + H+ (R01221, EC 1.4.1.27). Catalysed by glycine cleavage system P protein (glycine dehydrogenase): gcvP; dihydrolipoyl dehydrogenase: lpdA, HUK68_08805; glycine cleavage system T protein (aminomethyltransferase): gcvT; glycine cleavage system H protein: gcvH (HUK68_10560).

Serine biosynthesis, glycerate-3P => serine (module M00020, complete in this genome):
(1) 3-Phospho-D-glycerate => 3-Phosphonooxypyruvate. 3-Phospho-D-glycerate + NAD+ <=> 3-Phosphonooxypyruvate + NADH + H+ (R01513, EC 1.1.1.95). Catalysed by D-3-phosphoglycerate dehydrogenase / 2-oxoglutarate reductase: HUK68_08010, HUK68_09780, serA (HUK68_15380), HUK68_18425, HUK68_22520.
(2) 3-Phosphonooxypyruvate => O-Phospho-L-serine. O-Phospho-L-serine + 2-Oxoglutarate <=> 3-Phosphonooxypyruvate + L-Glutamate (R04173, EC 2.6.1.52). Catalysed by phosphoserine aminotransferase: serC (HUK68_07680).
(3) O-Phospho-L-serine => L-Serine. O-Phospho-L-serine + H2O <=> L-Serine + Orthophosphate (R00582, EC 3.1.3.3). Catalysed by phosphoserine phosphatase: serB (HUK68_12050).

Cysteine biosynthesis, serine => cysteine (module M00021, complete in this genome):
(1) L-Serine => O-Acetyl-L-serine. L-Serine + Acetyl-CoA <=> O-Acetyl-L-serine + CoA (R00586, EC 2.3.1.30). Catalysed by serine O-acetyltransferase: cysE (HUK68_05720), HUK68_07360.
(2) O-Acetyl-L-serine + Hydrogen sulfide => L-Cysteine. O-Acetyl-L-serine + Hydrogen sulfide <=> L-Cysteine + Acetate (R00897, EC 2.5.1.47). Catalysed by cysteine synthase: cysK (HUK68_02190).

Reductive pentose phosphate cycle (Calvin cycle) (module M00165, partly present):
(1) CO2 + D-Ribulose 1,5-bisphosphate => 3-Phospho-D-glycerate. Reaction R00024. No gene is listed for this step.
(2) 3-Phospho-D-glycerate <=> 3-Phospho-D-glyceroyl phosphate. Reaction R01512 (HUK68_00315), as in step 3 of module M00002.
(3) 3-Phospho-D-glyceroyl phosphate <=> D-Glyceraldehyde 3-phosphate. Reaction R01061 (gap), as in step 2 of module M00002.
(4) D-Glyceraldehyde 3-phosphate <=> Glycerone phosphate. Reaction R01015 (HUK68_14290), as in step 1 of module M00002.
(5) D-Glyceraldehyde 3-phosphate + Glycerone phosphate <=> D-Fructose 1,6-bisphosphate. D-Fructose 1,6-bisphosphate <=> Glycerone phosphate + D-Glyceraldehyde 3-phosphate (R01068, EC 4.1.2.13). Catalysed by fructose-bisphosphate aldolase, class II: HUK68_00730.
(6) D-Fructose 1,6-bisphosphate => D-Fructose 6-phosphate. D-Fructose 1,6-bisphosphate + H2O <=> D-Fructose 6-phosphate + Orthophosphate (R00762, EC 3.1.3.11). Catalysed by fructose-1,6-bisphosphatase I: HUK68_08060.
(7) D-Fructose 6-phosphate + D-Glyceraldehyde 3-phosphate <=> D-Erythrose 4-phosphate + D-Xylulose 5-phosphate. Reaction R01067 (tkt), as in step 1 of module M00007.
(8) D-Erythrose 4-phosphate + Glycerone phosphate => Sedoheptulose 1,7-bisphosphate. Sedoheptulose 1,7-bisphosphate <=> Glycerone phosphate + D-Erythrose 4-phosphate (R01829, EC 4.1.2.13). Catalysed by fructose-bisphosphate aldolase, class II: HUK68_00730.
(9) From the product of step 7: D-Erythrose 4-phosphate + D-Fructose 6-phosphate <=> Sedoheptulose 7-phosphate + D-Glyceraldehyde 3-phosphate. Reaction R08575 (tal), as in step 2 of module M00007.
(10) From the product of step 8: Sedoheptulose 1,7-bisphosphate => Sedoheptulose 7-phosphate. Reaction R01845. No gene is listed for this step.
(11) Sedoheptulose 7-phosphate + D-Glyceraldehyde 3-phosphate <=> D-Ribose 5-phosphate + D-Xylulose 5-phosphate. Reaction R01641 (tkt), as in step 3 of module M00007.
(12) D-Ribose 5-phosphate <=> D-Ribulose 5-phosphate. Reaction R01056 (rpiA), as in step 5 of module M00007.
(13) From the product of step 11: D-Xylulose 5-phosphate <=> D-Ribulose 5-phosphate. Reaction R01529 (rpe), as in step 4 of module M00007.
(14) D-Ribulose 5-phosphate => D-Ribulose 1,5-bisphosphate. Reaction R01523. No gene is listed for this step.

Glycolysis (Embden-Meyerhof pathway), glucose => pyruvate (module M00001, partly present):
(1) alpha-D-Glucose => alpha-D-Glucose 6-phosphate. Reaction R01786 or R02189 or R09085. No gene is listed for this step.
(2) alpha-D-Glucose 6-phosphate <=> D-Fructose 6-phosphate (R13199, EC 5.3.1.9). Catalysed by glucose-6-phosphate isomerase: pgi (HUK68_16210).
(3) D-Fructose 6-phosphate => D-Fructose 1,6-bisphosphate. ATP + D-Fructose 6-phosphate <=> ADP + D-Fructose 1,6-bisphosphate (R00756, EC 2.7.1.11). Catalysed by ATP-dependent phosphofructokinase / diphosphate-dependent phosphofructokinase: HUK68_04810.
(4) D-Fructose 1,6-bisphosphate <=> Glycerone phosphate + D-Glyceraldehyde 3-phosphate. Reaction R01068 (HUK68_00730), as in step 5 of module M00165.
(5) Glycerone phosphate <=> D-Glyceraldehyde 3-phosphate. Reaction R01015 (HUK68_14290), as in step 1 of module M00002.
(6) D-Glyceraldehyde 3-phosphate <=> 3-Phospho-D-glyceroyl phosphate. Reaction R01061 (gap), as in step 2 of module M00002.
(7) 3-Phospho-D-glyceroyl phosphate <=> 3-Phospho-D-glycerate. Reaction R01512 (HUK68_00315), as in step 3 of module M00002.
(8) 3-Phospho-D-glycerate <=> 2-Phospho-D-glycerate. Reaction R01518 (gpmA, HUK68_01730), as in step 4 of module M00002.
(9) 2-Phospho-D-glycerate <=> Phosphoenolpyruvate. Reaction R00658 (eno), as in step 5 of module M00002.
(10) Phosphoenolpyruvate => Pyruvate. Reaction R00200 (pyk), as in step 6 of module M00002.

Methylcitrate cycle (module M00982, partly present):
(1) Oxaloacetate + Propanoyl-CoA <=> 2-Methylcitrate. Reaction R00931. No gene is listed for this step.
(2) 2-Methylcitrate => 2-Methyl-trans-aconitate. Reaction R11263. No gene is listed for this step.
(3) 2-Methyl-trans-aconitate <=> (Z)-But-2-ene-1,2,3-tricarboxylate (R11264, EC 5.3.3.-). Catalysed by 2-methylaconitate isomerase: prpF (HUK68_08020).
(4) (Z)-But-2-ene-1,2,3-tricarboxylate <=> (2S,3R)-3-Hydroxybutane-1,2,3-tricarboxylate. (2S,3R)-3-Hydroxybutane-1,2,3-tricarboxylate <=> (Z)-But-2-ene-1,2,3-tricarboxylate + H2O (R04425, EC 4.2.1.99). Catalysed by aconitate hydratase 2 / 2-methylisocitrate dehydratase: acnB; aconitate hydratase A / 2-methylisocitrate dehydratase: HUK68_06010, acnA.
(5) (2S,3R)-3-Hydroxybutane-1,2,3-tricarboxylate <=> Succinate. (2S,3R)-3-Hydroxybutane-1,2,3-tricarboxylate <=> Pyruvate + Succinate (R00409, EC 4.1.3.30). Catalysed by isocitrate/methylisocitrate lyase: aceA.
(6) Succinate <=> Fumarate. Reaction R02164 (HUK68_05960, HUK68_05955, sdhC, sdhD), as in step 8 of module M00009.
(7) Fumarate <=> (S)-Malate. Reaction R01082 (HUK68_12395, fumC), as in step 9 of module M00009.
(8) (S)-Malate => Oxaloacetate. Reaction R00342 (HUK68_05980), as in step 10 of module M00009. Alternatively: Reaction R00361 (mqo), as in step 10 of module M00009.

Formaldehyde assimilation, serine pathway (module M00346, partly present):
(1) Glycine => L-Serine. 5,10-Methylenetetrahydrofolate + Glycine + H2O <=> Tetrahydrofolate + L-Serine (R00945, EC 2.1.2.1). Catalysed by glycine hydroxymethyltransferase: HUK68_13200.
(2) L-Serine => Hydroxypyruvate. Reaction R00588. No gene is listed for this step.
(3) Hydroxypyruvate => D-Glycerate. Reaction R01388. No gene is listed for this step.
(4) D-Glycerate => 2-Phospho-D-glycerate. D-Glycerate + ATP <=> 2-Phospho-D-glycerate + ADP (R08572, EC 2.7.1.165). Catalysed by glycerate 2-kinase: HUK68_04930.
(5) 2-Phospho-D-glycerate <=> Phosphoenolpyruvate. Reaction R00658 (eno), as in step 5 of module M00002.
(6) Phosphoenolpyruvate => Oxaloacetate. Orthophosphate + Oxaloacetate <=> H2O + Phosphoenolpyruvate + CO2 (R00345, EC 4.1.1.31). Catalysed by phosphoenolpyruvate carboxylase: ppc (HUK68_05540).
(7) Oxaloacetate <=> (S)-Malate. Reaction R00342 (HUK68_05980), as in step 10 of module M00009.
(8) (S)-Malate => L-Malyl-CoA. Reaction R01256. No gene is listed for this step.
(9) L-Malyl-CoA <=> Glyoxylate. Reaction R00473. No gene is listed for this step.
(10) Glyoxylate => Glycine. Reaction R00588. No gene is listed for this step.

Entner-Doudoroff pathway, glucose-6P => glyceraldehyde-3P + pyruvate (module M00008, partly present):
(1) beta-D-Glucose 6-phosphate => D-Glucono-1,5-lactone 6-phosphate. Reaction R02736. No gene is listed for this step.
(2) D-Glucono-1,5-lactone 6-phosphate => 6-Phospho-D-gluconate. D-Glucono-1,5-lactone 6-phosphate + H2O <=> 6-Phospho-D-gluconate (R02035, EC 3.1.1.31). Catalysed by 6-phosphogluconolactonase: HUK68_21775.
(3) 6-Phospho-D-gluconate => 2-Dehydro-3-deoxy-6-phospho-D-gluconate. 6-Phospho-D-gluconate <=> 2-Dehydro-3-deoxy-6-phospho-D-gluconate + H2O (R02036, EC 4.2.1.12). Catalysed by phosphogluconate dehydratase: HUK68_10015.
(4) 2-Dehydro-3-deoxy-6-phospho-D-gluconate <=> D-Glyceraldehyde 3-phosphate + Pyruvate (R05605, EC 4.1.2.14). Catalysed by 2-dehydro-3-deoxyphosphogluconate aldolase / (4S)-4-hydroxy-2-oxoglutarate aldolase: eda (HUK68_10010).

Propanoyl-CoA metabolism, propanoyl-CoA => succinyl-CoA (module M00741, partly present):
(1) Propanoyl-CoA => (S)-Methylmalonyl-CoA. ATP + Propanoyl-CoA + HCO3- <=> ADP + Orthophosphate + (S)-Methylmalonyl-CoA (R01859, EC 6.4.1.3). Catalysed by propionyl-CoA carboxylase alpha subunit: HUK68_09410; propionyl-CoA carboxylase beta subunit: HUK68_09415; acetyl-CoA/propionyl-CoA/long-chain acyl-CoA carboxylase, biotin carboxylase, biotin carboxyl carrier protein: HUK68_11350.
(2) (S)-Methylmalonyl-CoA => (R)-Methylmalonyl-CoA. Reaction R02765. No gene is listed for this step.
(3) (R)-Methylmalonyl-CoA <=> Succinyl-CoA (R00833, EC 5.4.99.2). Catalysed by methylmalonyl-CoA mutase: scpA (HUK68_09425).

Further reactions:
Acetyl-CoA => Malonyl-CoA. ATP + Acetyl-CoA + HCO3- <=> ADP + Orthophosphate + Malonyl-CoA (R00742, EC 6.4.1.2). Catalysed by acetyl-CoA carboxylase, biotin carboxylase subunit: accC (HUK68_02435); acetyl-CoA carboxylase carboxyl transferase subunit alpha: HUK68_06335; acetyl-CoA carboxylase carboxyl transferase subunit beta: HUK68_14580; acetyl-CoA carboxylase biotin carboxyl carrier protein: HUK68_02430; acetyl-CoA/propionyl-CoA/long-chain acyl-CoA carboxylase, biotin carboxylase, biotin carboxyl carrier protein: HUK68_11350.
Crotonoyl-CoA <=> (S)-3-Hydroxybutanoyl-CoA. (S)-3-Hydroxybutanoyl-CoA <=> Crotonoyl-CoA + H2O (R03026, EC 4.2.1.150). Catalysed by short-chain-enoyl-CoA hydratase: HUK68_09385, HUK68_21160.
(S)-3-Hydroxybutanoyl-CoA <=> Acetoacetyl-CoA. (S)-3-Hydroxybutanoyl-CoA + NAD+ <=> Acetoacetyl-CoA + NADH + H+ (R01975, EC 1.1.1.35). Catalysed by 3-hydroxyacyl-CoA dehydrogenase: HUK68_02075, HUK68_08210, HUK68_08965, HUK68_19870.
Acetoacetyl-CoA <=> Acetyl-CoA. 2 Acetyl-CoA <=> CoA + Acetoacetyl-CoA (R00238, EC 2.3.1.9). Catalysed by acetyl-CoA C-acetyltransferase: HUK68_04035, HUK68_09550, HUK68_16980, HUK68_19040.
Pyruvate => Phosphoenolpyruvate. ATP + Pyruvate + H2O <=> AMP + Phosphoenolpyruvate + Orthophosphate (R00199, EC 2.7.9.2). Catalysed by pyruvate, water dikinase: ppsA (HUK68_13855).
Acetoacetyl-CoA <=> (R)-3-Hydroxybutanoyl-CoA. (R)-3-Hydroxybutanoyl-CoA + NADP+ <=> Acetoacetyl-CoA + NADPH + H+ (R01977, EC 1.1.1.36). Catalysed by acetoacetyl-CoA reductase: phbB (HUK68_09545).
(R)-3-Hydroxybutanoyl-CoA <=> Crotonoyl-CoA. (R)-3-Hydroxybutanoyl-CoA <=> Crotonoyl-CoA + H2O (R03027, EC 4.2.1.55). Catalysed by 3-hydroxybutyryl-CoA dehydratase: HUK68_09060.
Hydrogen peroxide => Oxygen. 2 Hydrogen peroxide <=> Oxygen + 2 H2O (R00009, EC 1.11.1.6). Catalysed by catalase: HUK68_10505, HUK68_21025.
Acetate => Acetyl-CoA. ATP + Acetate + CoA <=> AMP + Diphosphate + Acetyl-CoA (R00235, EC 6.2.1.1). Catalysed by acetyl-CoA synthetase: acs (HUK68_12355), HUK68_19995.
10-Formyltetrahydrofolate => 5,10-Methenyltetrahydrofolate. 5,10-Methenyltetrahydrofolate + H2O <=> 10-Formyltetrahydrofolate + H+ (R01655, EC 3.5.4.9). Catalysed by methylenetetrahydrofolate dehydrogenase (NADP+) / methenyltetrahydrofolate cyclohydrolase: folD (HUK68_09115).
5,10-Methenyltetrahydrofolate => 5,10-Methylenetetrahydrofolate. 5,10-Methylenetetrahydrofolate + NADP+ <=> 5,10-Methenyltetrahydrofolate + NADPH (R01220, EC 1.5.1.5). Catalysed by methylenetetrahydrofolate dehydrogenase (NADP+) / methenyltetrahydrofolate cyclohydrolase: folD.
5,10-Methylenetetrahydrofolate => 5-Methyltetrahydrofolate. 5-Methyltetrahydrofolate + NAD+ <=> 5,10-Methylenetetrahydrofolate + NADH + H+ (R07168, EC 1.5.1.54). Catalysed by methylenetetrahydrofolate reductase (NADH): metF (HUK68_16785).
Propanoyl-CoA => Propenoyl-CoA. Electron-transferring flavoprotein + Propanoyl-CoA <=> Reduced electron-transferring flavoprotein + Propenoyl-CoA (R04432, EC 1.3.8.1). Catalysed by butyryl-CoA dehydrogenase: HUK68_16965.
3-Oxopropanoate => Acetyl-CoA. 3-Oxopropanoate + CoA + NAD+ <=> Acetyl-CoA + CO2 + NADH + H+ (R00705, EC 1.2.1.18, 1.2.1.27). Catalysed by malonate-semialdehyde dehydrogenase (acetylating) / methylmalonate-semialdehyde dehydrogenase: HUK68_08755, HUK68_18680, HUK68_20445.
3-Oxopropanoate => Acetyl-CoA. 3-Oxopropanoate + CoA + NADP+ <=> Acetyl-CoA + CO2 + NADPH + H+ (R00706, EC 1.2.1.18). Catalysed by malonate-semialdehyde dehydrogenase (acetylating) / methylmalonate-semialdehyde dehydrogenase: HUK68_08755, HUK68_18680, HUK68_20445.
(S)-Malate <=> Pyruvate + CO2. (S)-Malate + NADP+ <=> Pyruvate + CO2 + NADPH + H+ (R00216, EC 1.1.1.40). Catalysed by malate dehydrogenase (oxaloacetate-decarboxylating)(NADP+): HUK68_00165, HUK68_04850.
D-Ribose 5-phosphate <=> 5-Phospho-alpha-D-ribose 1-diphosphate. ATP + D-Ribose 5-phosphate <=> AMP + 5-Phospho-alpha-D-ribose 1-diphosphate (R01049, EC 2.7.6.1). Catalysed by ribose-phosphate pyrophosphokinase: HUK68_15445.
2-Oxoglutarate <=> L-Glutamate. L-Glutamate + NADP+ + H2O <=> 2-Oxoglutarate + Ammonia + NADPH + H+ (R00248, EC 1.4.1.3). Catalysed by glutamate dehydrogenase (NAD(P)+): HUK68_18730.
Pyruvate => Acetyl-CoA. Pyruvate + CoA + NAD+ <=> Acetyl-CoA + CO2 + NADH + H+ (R00209, EC 1.2.1.104). Catalysed by pyruvate dehydrogenase E1 component: aceE (HUK68_09130); dihydrolipoyl dehydrogenase: lpdA, HUK68_08805; pyruvate dehydrogenase E2 component (dihydrolipoyllysine-residue acetyltransferase): aceF (HUK68_09135), HUK68_11400.
Succinate semialdehyde <=> 4-Hydroxybutanoic acid. 4-Hydroxybutanoic acid + NAD+ <=> Succinate semialdehyde + NADH + H+ (R01644, EC 1.1.1.61). Catalysed by 4-hydroxybutyrate dehydrogenase / sulfolactaldehyde 3-reductase: HUK68_04545.
Butanoyl-CoA => Crotonoyl-CoA. Butanoyl-CoA + FAD <=> FADH2 + Crotonoyl-CoA (R01175, EC 1.3.8.1). Catalysed by butyryl-CoA dehydrogenase: HUK68_16965.
(S)-3-Hydroxybutanoyl-CoA <=> Acetoacetyl-CoA. (S)-3-Hydroxybutanoyl-CoA + NADP+ <=> Acetoacetyl-CoA + NADPH + H+ (R01976, EC 1.1.1.157). Catalysed by 3-hydroxybutyryl-CoA dehydrogenase: HUK68_01625.
2-Oxoglutarate => Succinyl-CoA. 2-Oxoglutarate + CoA + NAD+ <=> Succinyl-CoA + CO2 + NADH + H+ (R08549, EC 1.2.1.105). Catalysed by 2-oxoglutarate dehydrogenase E1 component: HUK68_08545; dihydrolipoyl dehydrogenase: lpdA, HUK68_08805; 2-oxoglutarate dehydrogenase E2 component (dihydrolipoamide succinyltransferase): odhB.
alpha-D-Glucose 6-phosphate <=> beta-D-Fructose 6-phosphate (R02740, EC 5.3.1.9). Catalysed by glucose-6-phosphate isomerase: pgi.
L-Serine => Ammonia + Pyruvate. L-Serine <=> Pyruvate + Ammonia (R00220, EC 4.3.1.17, 4.3.1.19). Catalysed by L-serine dehydratase: HUK68_22790; threonine dehydratase: ilvA (HUK68_16245), HUK68_18770.
Formate => CO2. Formate + NAD+ <=> H+ + CO2 + NADH (R00519, EC 1.17.1.9). Catalysed by formate dehydrogenase major subunit: fdnG (HUK68_08535); formate dehydrogenase iron-sulfur subunit: fdxH (HUK68_08530); formate dehydrogenase subunit gamma: HUK68_08525.
D-Gluconic acid => 6-Phospho-D-gluconate. ATP + D-Gluconic acid <=> ADP + 6-Phospho-D-gluconate (R01737, EC 2.7.1.12). Catalysed by gluconokinase: HUK68_10040.
Formaldehyde => Formate. S-Formylglutathione + H2O <=> Formate + Glutathione (R00527, EC 3.1.2.12). Catalysed by S-formylglutathione hydrolase: fghA (HUK68_05940), fghA (HUK68_10385).
Formaldehyde => Formate. Formaldehyde + NAD+ + H2O <=> Formate + NADH + H+ (R00604, EC 1.2.1.46). Catalysed by glutathione-independent formaldehyde dehydrogenase: HUK68_10445, HUK68_22585.
Formaldehyde => Formate. S-(Hydroxymethyl)glutathione + NAD+ <=> S-Formylglutathione + NADH + H+ (R06983, EC 1.1.1.284). Catalysed by S-(hydroxymethyl)glutathione dehydrogenase / alcohol dehydrogenase: HUK68_10400, HUK68_20905.
D-Glucono-1,5-lactone => D-Gluconic acid. D-Glucono-1,5-lactone + H2O <=> D-Gluconic acid (R01519, EC 3.1.1.17). Catalysed by gluconolactonase: HUK68_05060, HUK68_18445.

Modules complete in this genome:
Serine biosynthesis, glycerate-3P => serine (M00020)
Cysteine biosynthesis, serine => cysteine (M00021)
Citrate cycle, first carbon oxidation, oxaloacetate => 2-oxoglutarate (M00010)
Citrate cycle, second carbon oxidation, 2-oxoglutarate => oxaloacetate (M00011)
Glyoxylate cycle (M00012)
Glycolysis, core module involving three-carbon compounds (M00002)
PRPP biosynthesis, ribose-5P => PRPP (M00005)
Pentose phosphate pathway, non-oxidative phase, fructose-6P => ribose-5P (M00007)
Citrate cycle (TCA cycle, Krebs cycle) (M00009)
Glycine cleavage system (M00621)
CAM (Crassulacean acid metabolism), dark (M00168)
Pyruvate oxidation, pyruvate => acetyl-CoA (M00307)
